One subsystem of AGORA2 Escherichia coli O08, a genome-scale metabolic model of Escherichia coli O08, version 2.01: 6 reactions and 7 genes.

reaction | equation | compartment | EC | gene rule | PMID
CMP-N-acetylneuraminate:alpha-N-acetylneuraminyl-2,3-beta-D-galactoside alpha-2,8-N-acetylneuraminyltransferase | CMP-N-acetyl-beta-neuraminate(2-) + alpha-N-acetylneuraminosyl-(2->3)-beta-D-galactosyl-(1->4)-beta-D-glucosylceramide(1-) <=> CMP + GD3 + proton | cytosol | - | WP_000347235.1 or C202_RS22045 | -
CMP-N-acetylneuraminate:alpha-N-acetylneuraminyl-2,3-beta-D-galactoside alpha-2,8-N-acetylneuraminyltransferase | alpha-N-Acetylneuraminyl-2,3-beta-D-galactosyl-R + CMP-N-acetyl-beta-neuraminate(2-) <=> alpha-N-Acetylneuraminyl-2,8-alpha-N-acetylneuraminyl-2,3-beta-D- galactosyl-R + CMP + proton | cytosol | - | WP_000347235.1 or C202_RS22045 | -
Acylneuraminyl hydrolase | N-acetylneuraminate + GT1b <=> GQ1 + Water | cytosol | - | WP_000871517.1 | -
Acylneuraminyl hydrolase | N-acetylneuraminate + D-galactosyl-N-acylsphingosine + proton <=> N-Acetylneuraminyl-Galactosylceramide + Water | cytosol | - | WP_000871517.1 | -
D-Galactosyl-N-acetyl-D-galactosaminyl-(N-acetylneuraminyl)-D- galactosyl-D-glucosylceramide galactohydrolase | ganglioside GM1 + Water <=> N-Acetyl-D-galactosaminyl-1,4-beta-N-acetylneuraminyl-2,3-alpha-D- galactosyl-1,4-beta-D-glucosylceramide + D-Galactose | cytosol | - | C202_RS22400 or WP_000682702.1 | -
UDP-alpha-D-galactose:D-galactosyl-(1->4)-beta-D-glucosyl-R 3-beta-galactosyltransferase | D-Galactosyl-1,4-beta-D-glucosyl-R + UDP-D-galactose(2-) <=> D-Galactosyl-1,3-beta-D-galactosyl-1,4-beta-D-glucosyl-R + proton + UDP | cytosol | - | WP_000139667.1 or C202_RS23090 | -

Subsystem: N-glycan degradation